Staphylococcus_aureus (RamanLab/Metabolic-Modelling-of-the-ISS-Microbiome): Histidine metabolism
Organism: Staphylococcus aureus
12 reactions and 13 genes.
The model file names no subsystems; reactions are grouped by the subsystem or pathway that their identifiers have in BiGG, VMH, KEGG or MetaCyc, so a group may be only a fragment of its pathway.

reaction | equation | compartment | EC | gene rule | PMID
rxn02320_c0: 5-Amino-2-oxopentanoate:2-oxoglutarate aminotransferase | 2-Oxoglutarate + L-histidinol-phosphate ⇌ L-Glutamate + imidazole acetol-phosphate | cytosol | 2.6.1.9 | SAOUHSC_03012 and SAOUHSC_00733 | -
rxn01639_c0: N-Formimino-L-glutamate formiminohydrolase | L-Glutamate + Formamide → H2O + N-Formimino-L-glutamate | cytosol | 3.5.3.8 | SAOUHSC_02610 | -
rxn00789_c0: 1-(5-phospho-D-ribosyl)-ATP:diphosphate phospho-alpha-D-ribosyl-transferase | ATP + PRPP → PPi + H+ + Phosphoribosyl-ATP | cytosol | 2.4.2.17 | SAOUHSC_03015 | -
rxn02159_c0: L-Histidinol:NAD+ oxidoreductase | NAD + L-Histidinol ⇌ NADH + H+ + L-Histidinal | cytosol | 1.1.1.23 | SAOUHSC_03013 | -
rxn00863_c0: L-Histidinal:NAD+ oxidoreductase | H2O + NAD + L-Histidinal → NADH + 2 H+ + L-Histidine | cytosol | 1.1.1.23 | SAOUHSC_03013 | -
rxn00867_c0: L-histidine ammonia-lyase (urocanate-forming) | L-Histidine → NH3 + Urocanate | cytosol | 4.3.1.3 | SAOUHSC_00008 | -
rxn02085_c0: 4,5-Dihydro-4-oxo-5-imidazolepropanoate hydro-lyase | H+ + 4-Imidazolone-5-propanoate ⇌ H2O + Urocanate | cytosol | 4.2.1.49 | SAOUHSC_02607 | -
rxn03175_c0: N-(5'-Phospho-D-ribosylformimino)-5-amino-1- (5''-phospho-D-ribosyl)-4-imidazolecarboxamide ketol-isomerase | H+ + phosphoribosylformiminoaicar-phosphate ⇌ phosphoribulosylformimino-AICAR-phosphate | cytosol | 5.3.1.16 | SAOUHSC_03009 | -
rxn03135_c0: Imidazole-glycerol-3-phosphate synthase | L-Glutamine + phosphoribulosylformimino-AICAR-phosphate → L-Glutamate + 2 H+ + D-erythro-imidazol-glycerol-phosphate + AICAR | cytosol | 4.3.2.10, 2.4.2.-, 4.1.3.- | SAOUHSC_03008 | -
rxn02473_c0: D-erythro-1-(Imidazol-4-yl)glycerol 3-phosphate hydro-lyase | D-erythro-imidazol-glycerol-phosphate → H2O + imidazole acetol-phosphate | cytosol | 4.2.1.19 | SAOUHSC_03011 | -
rxn01642_c0: 4-imidazolone-5-propanoate amidohydrolase | H2O + H+ + 4-Imidazolone-5-propanoate → N-Formimino-L-glutamate | cytosol | 3.5.2.7 | SAOUHSC_02606 | -
rxn02853_c0: Imidazole acetaldehyde:NAD+ oxidoreductase | H2O + NAD + Imidazole acetaldehyde → NADH + 2 H+ + 4-Imidazoleacetate | cytosol | 1.2.1.3 | SAOUHSC_02363 and SAOUHSC_02142 | -

Genes: SAOUHSC_03012, SAOUHSC_00733, SAOUHSC_00008, SAOUHSC_03015, SAOUHSC_03013, SAOUHSC_03009, SAOUHSC_02606, SAOUHSC_03008, SAOUHSC_02363, SAOUHSC_02142, SAOUHSC_02610, SAOUHSC_02607, SAOUHSC_03011